One subsystem of BiGGr 562_46749, a genome-scale metabolic model of Escherichia coli (genome 562.46749): 19 reactions and 25 genes.
The model file names no subsystems; reactions are grouped by the subsystem or pathway that their identifiers have in BiGG, VMH, KEGG or MetaCyc, so a group may be only a fragment of its pathway.

- H2O + N-(3-carboxylatopropionyl)-LL-2,6-diaminopimelate(2-) → (2S,6S)-2,6-diaminopimelic acid dizwitterion + succinate(2-) in the cytosol. succinyl-diaminopimelate desuccinylase (EC 3.5.1.18), encoded by KBHEEJON_01370.
- (2S,6S)-2,6-diaminopimelic acid dizwitterion ⇌ meso-2,6-diaminopimelic acid dizwitterion in the cytosol. diaminopimelate epimerase (EC 5.1.1.7), encoded by KBHEEJON_05275.
- meso-2,6-diaminopimelic acid dizwitterion + hydron → CO2 + L-lysinium(1+) in the cytosol. diaminopimelate decarboxylase (EC 4.1.1.20), encoded by KBHEEJON_00991.
- L-lysinium(1+) ⇌ (3S)-3,6-diammoniohexanoate in the cytosol. lysine 2,3-aminomutase (EC 5.4.3.2), encoded by KBHEEJON_04912.
- hydron + L-lysinium(1+) → cadaverine(2+) + CO2 in the cytosol. lysine decarboxylase (EC 4.1.1.18), encoded by KBHEEJON_04492 or KBHEEJON_04927.
- ATP(4-) + L-homoserine → ADP(3-) + hydron + O-phosphonato-L-homoserine(2-) in the cytosol. homoserine kinase (EC 2.7.1.39), encoded by KBHEEJON_04673.
- L-aspartate(1-) + ATP(4-) ⇌ 4-phosphonato-L-aspartic acid(2-) + ADP(3-) in the cytosol. aspartate kinase (EC 2.7.2.4), encoded by KBHEEJON_04674 or KBHEEJON_05132 or KBHEEJON_05039.
- L-aspartic acid 4-semialdehyde + NADP(3-) + phosphate ⇌ 4-phosphonato-L-aspartic acid(2-) + hydron + NADPH(4-) in the cytosol. aspartate-semialdehyde dehydrogenase (EC 1.2.1.11), encoded by KBHEEJON_00404.
- (S)-2,3-dihydrodipicolinate(2-) + hydron + NADPH(4-) → NADP(3-) + (S)-2,3,4,5-tetrahydrodipicolinate(2-) in the cytosol. dihydrodipicolinate reductase (NADPH) (EC 1.3.1.26), encoded by KBHEEJON_04645.
- L-homoserine + NADP(3-) ⇌ L-aspartic acid 4-semialdehyde + hydron + NADPH(4-) in the cytosol. homoserine dehydrogenase (NADPH) (EC 1.1.1.3), encoded by KBHEEJON_05132 or KBHEEJON_04674.
- L-aspartic acid 4-semialdehyde + pyruvate → (S)-2,3-dihydrodipicolinate(2-) + 2 H2O + hydron in the cytosol. dihydrodipicolinate synthase, encoded by KBHEEJON_01362.
- L-allothreonine zwitterion + NADP(3-) ⇌ L-2-amino-3-oxobutanoic acid + hydron + NADPH(4-) in the cytosol. L-allo-threonine dehydrogenase (EC 1.1.1.381), encoded by KBHEEJON_02671.
- L-2-amino-3-oxobutanoic acid + hydron → ammonioacetone + CO2 in the cytosol. L-2-amino-3-oxobutanoate decarboxylation (spontaneous) (EC 1.1.1.381), spontaneous (no gene).
- ammonioacetone + hydron + NADH(2-) ⇌ (2R)-2-hydroxypropylammonium + NAD(1-) in the cytosol. aminopropanol dehydrogenase reversible (EC 1.1.1.75, 2.3.1.37), encoded by KBHEEJON_05127.
- H2O + succinyl-CoA(5-) + (S)-2,3,4,5-tetrahydrodipicolinate(2-) → coenzyme A(4-) + L-2-succinylamino-6-oxoheptanedioate(3-) in the cytosol. tetrahydrodipicolinate succinylase (EC 2.3.1.117), encoded by KBHEEJON_04513.
- 2-oxoglutarate(2-) + N-(3-carboxylatopropionyl)-LL-2,6-diaminopimelate(2-) ⇌ L-glutamate(1-) + L-2-succinylamino-6-oxoheptanedioate(3-) in the cytosol. succinyldiaminopimelate transaminase (EC 2.6.1.17), encoded by KBHEEJON_00473 or KBHEEJON_02550 or KBHEEJON_02255 or KBHEEJON_01175 or KBHEEJON_03676.
- H2O + O-phosphonato-L-threonine(2-) → phosphate + L-threonine zwitterion in the periplasm. phospho-L-threonine phosphatase (periplasmic) (EC 3.1.3), encoded by KBHEEJON_05007 or KBHEEJON_04246.
- L-allothreonine zwitterion → acetaldehyde + glycine in the cytosol. L-allo-Threonine Aldolase, encoded by KBHEEJON_01283 or KBHEEJON_03711.
- L-threonine zwitterion → acetaldehyde + glycine in the cytosol. Threonine aldolase (EC 4.1.2.48, 4.1.2.5), encoded by KBHEEJON_01283 or KBHEEJON_03711.

Subsystem: Threonine and Lysine Metabolism